Phenylalanine metabolism in Enterococcus faecium TC 6
Subsystem of AGORA2 Enterococcus faecium TC 6, a genome-scale metabolic model of Enterococcus faecium TC 6, version 2.01. It holds 11 reactions and 16 genes.

reaction | equation | compartment | EC | gene rule | PMID
3-deoxy-D-arabino-heptulosonate 7-phosphate synthetase | D-Erythrose 4-phosphate + H2O + Phosphoenolpyruvate → 2-Dehydro-3-deoxy-D-arabino-heptonate 7-phosphate + phosphate | cytosol | 4.1.2.15 | EFZG_RS11835 and unknown genes | -
3-dehydroquinate synthase | 2-Dehydro-3-deoxy-D-arabino-heptonate 7-phosphate → 3-Dehydroquinate + phosphate | cytosol | 4.2.3.4 | EFZG_RS11840 or WP_025477423.1 | -
3-dehydroquinate dehydratase, irreversible | 3-Dehydroquinate → 3-Dehydroshikimate + H2O | cytosol | 4.2.1.10 | EFZG_RS10850 | -
shikimate dehydrogenase | 3-Dehydroshikimate + H+ + NADPH ⇌ NADP+ + Shikimate | cytosol | 1.1.1.25 | EFZG_RS13660 or aroE [WP_002289627.1] | -
shikimate kinase | ATP + Shikimate → ADP + H+ + Shikimate 5-phosphate | cytosol | 2.7.1.71 | 565666.3.982_1.peg | -
3-phosphoshikimate 1-carboxyvinyltransferase | Phosphoenolpyruvate + Shikimate 5-phosphate ⇌ 5-O-(1-Carboxyvinyl)-3-phosphoshikimate + phosphate | cytosol | 2.5.1.19 | 565666.3.981.peg | -
chorismate synthase | 5-O-(1-Carboxyvinyl)-3-phosphoshikimate → chorismate + phosphate | cytosol | 4.2.3.5 | 565666.3.979_9.peg | -
chorismate mutase | chorismate → Prephenate | cytosol | 5.4.99.5 | 565666.3.600_10.peg | -
L-arogenate:2-oxoglutarate aminotransferase | L-Arogenate + Oxaloacetate ⇌ L-aspartate + Prephenate | cytosol | 2.6.1.57 | 565666.3.1552_21.peg or 565666.3.1615_18.peg or 565666.3.1671_21.peg or 565666.3.2592_21.peg | -
prephenate dehydratase | H+ + Prephenate → CO2 + H2O + keto-phenylpyruvate | cytosol | 4.2.1.51 | EFZG_RS11870 or WP_002317646.1 | -
Phenylalanine Transaminase | 2-Oxoglutarate + L-phenylalanine ⇌ L-glutamate + keto-phenylpyruvate | cytosol | 2.6.1.1, 2.6.1.42, 2.6.1.5, 2.6.1.57, 2.6.1.58, 2.6.1.9 | 565666.3.1552_21.peg or 565666.3.1615_18.peg or 565666.3.1671_21.peg or 565666.3.2592_21.peg | -